One subsystem of Path2Models BMID000000141607, a genome-scale metabolic model of Helicobacter pylori (strain Shi470): 20 reactions and 27 genes.
The model assigns no subsystems; reactions are grouped by the KEGG pathway of their KEGG reaction, so a group may be only a fragment of its pathway. Arrows are two-way because the pipeline did not curate directions.

reaction | equation | compartment | EC | gene rule | PMID
ATP:L-aspartate 4-phosphotransferase | ATP + L-aspartate(1-) ⇌ 4-phosphonato-L-aspartic acid(2-) + ADP | intracellular | 2.7.2.4 | HPSH_06355 or MetaCyc_GHHZ_1270_MONOMER | -
L-Aspartate-4-semialdehyde:NADP+ oxidoreductase (phosphorylating) | H(+) + 4-phosphonato-L-aspartic acid(2-) + NADPH ⇌ L-aspartate 4-semialdehyde + NADP(+) + phosphate | intracellular | 1.2.1.11 | HPSH_06155 or MetaCyc_GHHZ_1223_MONOMER | -
L-Homoserine:NAD+ oxidoreductase | H(+) + NADH(2-) + L-aspartate 4-semialdehyde ⇌ L-homoserine zwitterion + NAD(+) | intracellular | 1.1.1.3 | HPSH_02695 | -
ATP:L-homoserine O-phosphotransferase | H(+) + O-phosphonato-L-homoserine(2-) + ADP ⇌ ATP + L-homoserine zwitterion | intracellular | 2.7.1.39 | HPSH_02070 or MetaCyc_GHHZ_414_MONOMER | -
L-homoserine:NADP+ oxidoreductase | H(+) + L-aspartate 4-semialdehyde + NADPH ⇌ L-homoserine zwitterion + NADP(+) | intracellular | 1.1.1.3 | HPSH_02695 or MetaCyc_GHHZ_541_MONOMER | -
3-Phospho-D-glycerate:NAD+ 2-oxidoreductase | H(+) + NADH(2-) + 3-phospho-hydroxypyruvate ⇌ 3-phospho-D-glycerate + NAD(+) | intracellular | 1.1.1.95 | HPSH_05420 or MetaCyc_GHHZ_1077_MONOMER | -
2-Phospho-D-glycerate 2,3-phosphomutase | 3-phospho-D-glycerate ⇌ 2-phospho-D-glycerate | intracellular | 5.4.2.1, 5.4.2.4 | HPSH_05145 or MetaCyc_GHHZ_1023_MONOMER | -
O-phospho-L-serine phosphohydrolase | H2O + O-phospho-L-serine ⇌ L-serine + phosphate | intracellular | 3.1.3.2, 3.1.3.26, 3.1.3.3, 3.1.3.8 | HPSH_03595 or MetaCyc_GHHZ_715_MONOMER | -
5,10-Methylenetetrahydrofolate:glycine hydroxymethyltransferase | (6R)-5,10-methylenetetrahydrofolate + H2O + glycine ⇌ L-serine + (6S)-5,6,7,8-tetrahydrofolate | intracellular | 2.1.2.1 | HPSH_00930 or MetaCyc_GHHZ_188_MONOMER | -
L-serine ammonia-lyase | NH4(+) + pyruvate ⇌ L-serine | intracellular | 4.2.1.13, 4.3.1.15, 4.3.1.17, 4.3.1.19 | HPSH_00660 or MetaCyc_GHHZ_134_MONOMER | -
CDP-diacylglycerol:L-serine 3-phosphatidyltransferase | H(+) + CMP + 3-sn-phosphatidyl-L-serine ⇌ a CDP-diacylglycerol + L-serine | intracellular | 2.7.8.8 | HPSH_01970 or MetaCyc_GHHZ_393_MONOMER | -
L-serine hydro-lyase [adding 1-C-(indol-3-yl)glycerol 3-phosphate; L-tryptophan and glyceraldehyde-3-phosphate-forming] | H2O + D-glyceraldehyde 3-phosphate + L-tryptophan zwitterion ⇌ L-serine + (1S,2R)-1-C-(indol-3-yl)glycerol 3-phosphate(2-) | intracellular | 4.2.1.20 | HPSH_06615 or HPSH_06620 or MetaCyc_GHHZ_1321_MONOMER or MetaCyc_GHHZ_1322_MONOMER | -
L-Serine:glyoxylate aminotransferase | L-serine + glyoxylate ⇌ glycine + 3-hydroxypyruvate | intracellular | 2.6.1.45 | HPSH_00930 | -
sarcosine:oxygen oxidoreductase (demethylating) | H2O + sarcosine + dioxygen ⇌ hydrogen peroxide + glycine + formaldehyde | intracellular | 1.5.3.1 | - | -
L-serine hydro-lyase (adding homocysteine; L-cystathionine-forming) | H2O + L-cystathionine dizwitterion ⇌ homocysteine zwitterion + L-serine | intracellular | 4.2.1.22 | MetaCyc_GHHZ_110_MONOMER | -
S-aminomethyldihydrolipoylprotein:(6S)-tetrahydrofolate aminomethyltransferase (ammonia-forming) | NH4(+) + dihydrolipoylprotein + (6R)-5,10-methylenetetrahydrofolate ⇌ (6S)-5,6,7,8-tetrahydrofolate + S(8)-aminomethyldihydrolipoylprotein | intracellular | 2.1.2.10 | HPSH_00930 | -
O-phospho-L-homoserine phosphate-lyase (adding water;L-threonine-forming) | O-phosphonato-L-homoserine(2-) + H2O ⇌ L-threonine zwitterion + phosphate | intracellular | 4.2.3.1, 4.2.99.2 | HPSH_00490 or MetaCyc_GHHZ_101_MONOMER | -
L-threonine ammonia-lyase (2-oxobutanoate-forming) | NH4(+) + 2-oxobutanoate ⇌ L-threonine zwitterion | intracellular | 4.3.1.19 | - | -
L-cystathionine cysteine-lyase (deaminating; 2-oxobutanoate-forming) | H2O + L-cystathionine dizwitterion ⇌ NH4(+) + 2-oxobutanoate + L-cysteine zwitterion | intracellular | 4.4.1.1 | MetaCyc_GHHZ_110_MONOMER | -
3-Phosphoserine:2-oxoglutarate aminotransferase | 2-oxoglutarate + O-phospho-L-serine ⇌ 3-phospho-hydroxypyruvate + L-glutamate | intracellular | 2.6.1.52 | - | -

Genes: HPSH_05145, MetaCyc_GHHZ_1023_MONOMER, HPSH_05420, MetaCyc_GHHZ_1077_MONOMER, HPSH_06355, MetaCyc_GHHZ_1270_MONOMER, HPSH_03595, MetaCyc_GHHZ_715_MONOMER, HPSH_00930, MetaCyc_GHHZ_188_MONOMER, HPSH_00490, MetaCyc_GHHZ_101_MONOMER, HPSH_06155, MetaCyc_GHHZ_1223_MONOMER, HPSH_00660, MetaCyc_GHHZ_134_MONOMER, HPSH_02070, MetaCyc_GHHZ_414_MONOMER, HPSH_02695, MetaCyc_GHHZ_541_MONOMER, HPSH_01970, MetaCyc_GHHZ_393_MONOMER, HPSH_06615, HPSH_06620, MetaCyc_GHHZ_1321_MONOMER, MetaCyc_GHHZ_1322_MONOMER, MetaCyc_GHHZ_110_MONOMER

Subsystem: Glycine, serine and threonine metabolism